bin5.mdl (vicru93/Community-scale-metabolic-modelling-in-AD): Amino sugar and nucleotide sugar metabolism
Organism: an organism or community that the file does not name
8 reactions and 9 genes.
The model file names no subsystems; reactions are grouped by the subsystem or pathway that their identifiers have in BiGG, VMH, KEGG or MetaCyc, so a group may be only a fragment of its pathway.

- NADP + UDP-MurNAc ⇌ NADPH + H+ + UDP-N-acetylglucosamine enolpyruvate in the cytosol. UDP-N-acetylmuramate:NADP+ oxidoreductase (EC 1.1.1.158, 1.3.1.98), encoded by (bin5_SPAdes_re-assembly_contigs.fa_assembly.RAST.CDS.149 and bin5_SPAdes_re-assembly_contigs.fa_assembly.RAST.CDS.149_mRNA) or bin5_SPAdes_re-assembly_contigs.fa_assembly.RAST.CDS.149. Rhea 12250, 12251; KEGG R03192; MetaNetX MNXR141027, MNXR141983.
- D-Glucosamine1-phosphate ⇌ D-Glucosamine phosphate in the cytosol. D-Glucosamine 1-phosphate 1,6-phosphomutase (EC 5.4.2.10), encoded by bin5_SPAdes_re-assembly_contigs.fa_assembly.RAST.CDS.1033. Rhea 23427; KEGG R02060; MetaNetX MNXR102526.
- Acetyl-CoA + D-Glucosamine1-phosphate → N-Acetyl-D-glucosamine1-phosphate + CoA + H+ in the cytosol. Acetyl-CoA:D-glucosamine-1-phosphate N-acetyltransferase (EC 2.3.1.157), no gene assigned. Rhea 13728; KEGG R05332; MetaNetX MNXR109490, MNXR138455.
- UTP + N-Acetyl-D-glucosamine1-phosphate → PPi + UDP-N-acetylglucosamine in the cytosol. UTP:N-acetyl-alpha-D-glucosamine-1-phosphate uridylyltransferase (EC 2.7.7.23), no gene assigned. Rhea 13510, 13512; KEGG R00416; MetaNetX MNXR106519, MNXR138899.
- H2O + UDP-N-acetylglucosamine → UDP + N-Acetyl-D-mannosamine in the cytosol. UDP-N-acetyl-D-glucosamine 2-epimerase (EC 5.1.3.14, 3.2.1.183), encoded by bin5_SPAdes_re-assembly_contigs.fa_assembly.RAST.CDS.741_mRNA and bin5_SPAdes_re-assembly_contigs.fa_assembly.RAST.CDS.741. Rhea 30686; KEGG R00414; MetaNetX MNXR105025.
- UDP-N-acetylglucosamine ⇌ UDP-N-acetyl-D-mannosamine in the cytosol. UDP-N-acetyl-D-glucosamine 2-epimerase (EC 5.1.3.14), encoded by bin5_SPAdes_re-assembly_contigs.fa_assembly.RAST.CDS.741_mRNA and bin5_SPAdes_re-assembly_contigs.fa_assembly.RAST.CDS.741. Rhea 17216; KEGG R00420; MetaNetX MNXR105024, MNXR141025.
- UDP-N-acetylglucosamine + Phosphoenolpyruvate → Phosphate + UDP-N-acetylglucosamine enolpyruvate in the cytosol. Phosphoenolpyruvate:UDP-N-acetyl-D-glucosamine 1-carboxyvinyl-transferase (EC 2.5.1.7), encoded by bin5_SPAdes_re-assembly_contigs.fa_assembly.RAST.CDS.2378 and bin5_SPAdes_re-assembly_contigs.fa_assembly.RAST.CDS.2378_mRNA. Rhea 18684, 18682; KEGG R00660; MetaNetX MNXR105032.
- H2O + 2 NAD + UDP-N-acetylglucosamine ⇌ 2 NADH + 3 H+ + UDP-N-acetyl-D-glucosaminouronate in the cytosol. UDP-N-acetyl-D-glucosamine:NAD+ 6-oxidoreductase (EC 1.1.1.136), encoded by bin5_SPAdes_re-assembly_contigs.fa_assembly.RAST.CDS.1950 and bin5_SPAdes_re-assembly_contigs.fa_assembly.RAST.CDS.1950_mRNA. Rhea 13328, 13326; KEGG R00421; MetaNetX MNXR106521, MNXR138973.

Genes: bin5_SPAdes_re-assembly_contigs.fa_assembly.RAST.CDS.741_mRNA, bin5_SPAdes_re-assembly_contigs.fa_assembly.RAST.CDS.741, bin5_SPAdes_re-assembly_contigs.fa_assembly.RAST.CDS.149, bin5_SPAdes_re-assembly_contigs.fa_assembly.RAST.CDS.149_mRNA, bin5_SPAdes_re-assembly_contigs.fa_assembly.RAST.CDS.2378, bin5_SPAdes_re-assembly_contigs.fa_assembly.RAST.CDS.2378_mRNA, bin5_SPAdes_re-assembly_contigs.fa_assembly.RAST.CDS.1950, bin5_SPAdes_re-assembly_contigs.fa_assembly.RAST.CDS.1950_mRNA, bin5_SPAdes_re-assembly_contigs.fa_assembly.RAST.CDS.1033